Glycerolipid metabolism in Gardnerella pickettii JCP8017B
Subsystem of 1261063.4 (emmamglass/bacterialvaginosis_interactions), a genome-scale metabolic model of Gardnerella pickettii JCP8017B. It holds 4 reactions and 6 genes.
The model file names no subsystems; reactions are grouped by the subsystem or pathway that their identifiers have in BiGG, VMH, KEGG or MetaCyc, so a group may be only a fragment of its pathway.
Identifiers like goq:ACH46_11765 are KEGG genes, often of other species, which seem to stand in for this genome's matching genes.

- Glycerol-3-phosphate + H2O -> Glycerol + Phosphate in the cytosol. Sn-Glycerol-3-Phosphate Phosphohydrolase (EC 3.1.3.21), encoded by goq:ACH46_11765 or gvh:HMPREF9231_0959.
- Phosphatidylglycerol + Diglucosyl-diacylglycerol <-> Glycerophosphoglycoglycerolipid + 1,2-Diacyl-sn-glycerol in the cytosol. Phosphatidylglycerol:Membrane-Derived-Oligosaccharide-D-Glucose Glycerophosphotransferase (EC 2.7.8.20), encoded by ctet:BN906_02139.
- 1,2-Diacyl-sn-glycerol + UDP-glucose <-> Glcbeta1->3acyl2Gro + UDP in the cytosol. UDPglucose:1,2-diacylglycerol 3-D-glucosyltransferase (EC 2.4.1.157, 2.4.1.336), encoded by gvg:HMPREF0421_20434.
- ATP + 1,2-Diacyl-sn-glycerol <-> ADP + H+ + 1,2-diacyl-sn-glycerol 3-phosphate in the cytosol. ATP:1,2-diacylglycerol 3-phosphotransferase (EC 2.7.1.107), encoded by apr:Apre_0330 or bado:BBMN23_0398.